700097 (SBRG/Pseudomonas_putida_GEMs): Central Metabolism
Organism: an organism or community that the file does not name
4 reactions and 6 genes.
The model file names no subsystems; reactions are grouped by the subsystem or pathway that their identifiers have in BiGG, VMH, KEGG or MetaCyc, so a group may be only a fragment of its pathway.

reaction | equation | compartment | EC | gene rule | PMID
3 oxoacid CoA transferase Succinyl CoA acetoacetate | Acetoacetate + Succinyl-CoA -> Acetoacetyl-CoA + Succinate | cytosol | 2.8.3.5 | 12633_02862 | -
3-oxoacid CoA-transferase (Succinyl-CoA: 4-hydroxybutanoate) | Gamma-hydroxybutyrate + Succinyl-CoA <-> 4-Hydroxybutanoyl-CoA + Succinate | cytosol | - | Gmet_2054 or Gmet_3294 or Gmet_3304 | -
Gamma-hydroxybutyrate dehydrogenase (NADPH) | H+ + Nicotinamide adenine dinucleotide phosphate - reduced + Succinic semialdehyde <-> Gamma-hydroxybutyrate + Nicotinamide adenine dinucleotide phosphate | cytosol | 1.1.1.- | ghr | -
1,3-propanediol dehydrogenase | 3-Hydroxypropanal + H+ + Nicotinamide adenine dinucleotide - reduced -> 1,3-Propanediol + Nicotinamide adenine dinucleotide | cytosol | 1.1.1.202 | 12633_02167 | -

Genes: 12633_02862, Gmet_2054, Gmet_3294, Gmet_3304, ghr, 12633_02167